Glycine, serine and threonine metabolism in Lachnospiraceae bacterium 2 1 46FAA (metagenomic species pangenome msp_0868)
Subsystem of Gut microbiome atlas model msp_0868, a genome-scale metabolic model of Lachnospiraceae bacterium 2 1 46FAA (metagenomic species pangenome msp_0868). It holds 15 reactions.
The model file names no subsystems; reactions are grouped by the subsystem or pathway that their identifiers have in BiGG, VMH, KEGG or MetaCyc, so a group may be only a fragment of its pathway.

- CoA + L-2-Amino-acetoacetate → Acetyl-CoA + Glycine in the cytosol. Succinyl-CoA:glycine C-succinyl-transferase(decarboxylating) (EC 2.3.1.29, 2.3.1.37), no gene assigned.
- 2-Oxoglutarate + Glycine ⇌ L-Glutamate + Glyoxalate in the cytosol. Glycine:2-oxoglutarate aminotransferase (EC 2.6.1.4), no gene assigned.
- Glycine + Acetaldehyde → L-Threonine in the cytosol. L-Threonine acetaldehyde-lyase (EC 4.1.2.5), no gene assigned.
- H2O + Glycine + 5-10-Methylenetetrahydrofolate ⇌ L-Serine + Tetrahydrofolate in the cytosol. 5,10-Methylenetetrahydrofolate:glycine hydroxymethyltransferase (EC 2.1.2.1), no gene assigned.
- L-Serine → NH3 + Pyruvate in the cytosol. L-serine ammonia-lyase (EC 4.2.1.13, 4.3.1.15, 4.3.1.17, 4.3.1.19), no gene assigned.
- L-Serine + CDP-diacylglycerol → CMP + H+ + ps_BS in the cytosol. CDPdiacylglycerol:L-serine 3-O-phosphatidyltransferase (EC 2.7.8.8), no gene assigned.
- Glycine + H+ + Lipoylprotein → CO2 + S-Aminomethyldihydrolipoylprotein in the cytosol. glycine:lipoylprotein oxidoreductase (decarboxylating and (EC 1.4.4.2), no gene assigned.
- ATP + L-Aspartate + H+ ⇌ ADP + 4-Phospho-L-aspartate in the cytosol. ATP:L-aspartate 4-phosphotransferase (EC 2.7.2.4), no gene assigned.
- NADP + Phosphate + L-Aspartate4-semialdehyde ⇌ NADPH + 4-Phospho-L-aspartate in the cytosol. L-Aspartate-4-semialdehyde:NADP+ oxidoreductase (phosphorylating) (EC 1.2.1.11), no gene assigned.
- H2O + phosphoserine → Phosphate + L-Serine + H+ in the cytosol. L-O-Phosphoserine phosphohydrolase (EC 3.1.3.3), no gene assigned.
- H2O + Cystathionine ⇌ NH3 + L-Cysteine + 2-Oxobutyrate in the cytosol. L-Cystathionine Lysteine-lyase (deaminating) (EC 4.4.1.1), no gene assigned.
- NADH + H+ + L-2-Amino-acetoacetate → NAD + L-Threonine in the cytosol. L-Threonine:NAD+ oxidoreductase (EC 1.1.1.103), no gene assigned.
- ATP + L-Homoserine → ADP + O-Phospho-L-homoserine in the cytosol. ATP:L-homoserine O-phosphotransferase (EC 2.7.1.39), no gene assigned.
- L-Allothreonine → Glycine + Acetaldehyde in the cytosol. L-Allothreonine acetaldehyde-lyase (EC 4.1.2.5), no gene assigned.
- H+ + L-2,4-Diaminobutyrate → CO2 + 1,3-Propanediamine in the cytosol. L-2,4-diaminobutanoate carboxy-lyase (EC 4.1.1.86), no gene assigned.